Arginine and proline metabolism in Saccharomyces cerevisiae S288C
Subsystem of Model Exported from COBRA Toolbox (hongzhonglu/yeast_GEM_multi_omics_analysis), a genome-scale metabolic model of Saccharomyces cerevisiae S288C. It holds 18 reactions and 12 genes.

1. adenosylmethionine decarboxylase (r_0145)
   H+ + S-adenosyl-L-methionine -> CO2 + S-adenosylmethioninamine  (cytoplasm)
   Genes: SPE2 [YOL052C]

2. spermine synthase (r_1002)
   S-adenosylmethioninamine + spermidine -> 5'-S-methyl-5'-thioadenosine + H+ + spermine  (cytoplasm)
   Genes: SPE4 [YLR146C]

3. poylamine oxidase (r_0937)
   H2O + oxygen + spermine -> 3-aminopropanal + hydrogen peroxide + spermidine  (cytoplasm)
   Genes: FMS1 [YMR020W]

4. deoxyhypusine synthase, cytosolic/mitochondrial (r_0331)
   H2O + spermidine + ubiquinone-6 -> 4-aminobutanal + trimethylenediamine + ubiquinol-6  (cytoplasm)
   Genes: DYS1 [YHR068W]

5. spermidine acetyltransferase (r_2050)
   acetyl-CoA + spermidine -> CoA + H+ + N(1)-acetylspermidine  (cytoplasm)

6. diamine transaminase (r_1739)
   acetyl-CoA + spermine -> CoA + H+ + N(1)-acetylspermine  (cytoplasm)
   Genes: PAA1 [YDR071C]

7. Aminobutyraldehyde dehydrogenase (r_0201)
   4-aminobutanal + H2O + NAD -> gamma-aminobutyrate + 2 H+ + NADH  (cytoplasm)
   Genes: ALD4 [YOR374W]

8. L-erythro-4-hydroxyglutamate:2-oxoglutarate aminotransferase (r_0681)
   2-oxoglutarate + erythro-4-hydroxy-L-glutamic acid -> 4-hydroxy-2-oxoglutarate + L-glutamate  (cytoplasm)
   Genes: AAT2 [YLR027C]

9. glutamate 5-kinase (r_0468)
   ATP + L-glutamate -> ADP + L-gamma-glutamyl phosphate  (cytoplasm)
   Genes: PRO1 [YDR300C]

10. glutamate-5-semialdehyde dehydrogenase (r_0473)
   H+ + L-gamma-glutamyl phosphate + NADPH -> L-glutamic 5-semialdehyde + NADP(+) + phosphate  (cytoplasm)
   Genes: PRO2 [YOR323C]

11. L-glutamate 5-semialdehyde dehydratase (r_1887)
   L-glutamic 5-semialdehyde <-> 1-pyrroline-5-carboxylate + H+ + H2O  (cytoplasm)

12. pyrroline-5-carboxylate reductase (r_0957)
   1-pyrroline-5-carboxylate + 2 H+ + NADPH -> L-proline + NADP(+)  (cytoplasm)
   Genes: PRO3 [YER023W]

13. L-erythro-4-hydroxyglutamate:2-oxoglutarate aminotransferase (r_0682)
   2-oxoglutarate + erythro-4-hydroxy-L-glutamic acid -> 4-hydroxy-2-oxoglutarate + L-glutamate  (cytoplasm)
   Genes: AAT1 [YKL106W]

14. L-erythro-4-hydroxyglutamate:2-oxoglutarate aminotransferase (r_0683)
   2-oxoglutarate + erythro-4-hydroxy-L-glutamic acid -> 4-hydroxy-2-oxoglutarate + L-glutamate  (cytoplasm)
   Genes: AAT2 [YLR027C]

15. ornithine transaminase (r_0819)
   2-oxoglutarate + ornithine -> L-glutamate + L-glutamic 5-semialdehyde  (cytoplasm)
   Genes: CAR2 [YLR438W]

16. L-1-pyrroline-3-hydroxy-5-carboxylate spontaneous conversion to L-4-hydroxyglutamate semialdehyde (r_1871)
   1-pyrroline-3-hydroxy-5-carboxylic acid + H+ + H2O -> L-4-hydroxyglutamic semialdehyde  (cytoplasm)

17. R07420 (r_4363)
   N-phosphocreatine -> phosphate + creatinine  (cytoplasm)

18. ATP:L-arginine Nomega-phosphotransferase (r_4366)
   ADP + H+ + N(omega)-phospho-L-arginine <-> ATP + L-arginine  (cytoplasm)

Genes: SPE2, ALD4, DYS1, PRO1, PRO2, AAT2, AAT1, CAR2, FMS1, PRO3, SPE4, PAA1